Ubiquinone and other terpenoid-quinone biosynthesis in Agrobacterium tumefaciens str Cherry 2E 2 2
Subsystem of AGORA2 Agrobacterium tumefaciens str Cherry 2E 2 2, a genome-scale metabolic model of Agrobacterium tumefaciens str Cherry 2E 2 2, version 2.01. It holds 15 reactions and 10 genes.

1. oxidoreductase (2OMMBOX), EC 1.14.13.-
   2-Octaprenyl-3-methyl-6-methoxy-1,4-benzoquinone + NADPH + O2 => H2O + NADP+ + 2-Octaprenyl-3-methyl-5-hydroxy-6-methoxy-1,4-benzoquinone  (cytosol)
   Genes: 1281779.3.925.peg

2. 3-demethylubiquinone-9 3-o-methyltransferase (DMQMT2), EC 2.1.1.64
   S-Adenosyl-L-methionine + 2-Octaprenyl-3-methyl-5-hydroxy-6-methoxy-1,4-benzoquinone <=> S-Adenosyl-L-homocysteine + Ubiquinone-8  (cytosol)
   Genes: 1281779.3.3163_10.peg or 1281779.3.4888_10.peg

3. S-adenosylmethione:2-demthylmenaquinone methyltransferase (menaquinone 8) (AMMQT8r)
   2-Demethylmenaquinone 8 + S-Adenosyl-L-methionine <=> S-Adenosyl-L-homocysteine + H+ + Menaquinone 8  (cytosol)
   Genes: 1281779.3.680.peg or 1281779.3.4866.peg

4. Chorismate pyruvate lyase (CHRPL), EC 4.1.3.40
   chorismate => 4-hydroxybenzoate + Pyruvate  (cytosol)

5. Hydroxybenzoate octaprenyltransferase (HBZOPT), EC 2.5.1.39
   4-hydroxybenzoate + all-trans-Octaprenyl diphosphate => 3-Octaprenyl-4-hydroxybenzoate + Diphosphate  (cytosol)
   Genes: 1281779.3.156_4.peg

6. Octaprenyl-hydroxybenzoate decarboxylase (OPHBDC), EC 4.1.1.-
   3-Octaprenyl-4-hydroxybenzoate + H+ => 2-Octaprenylphenol + CO2  (cytosol)
   Genes: H009_RS07795 or H009_RS07800

7. 2-Octaprenylphenol hydroxylase (anaerobic) (OPHHX3)
   2-Octaprenylphenol + 2 ATP + 3 H2O + NAD+ => 2-Octaprenyl-6-hydroxyphenol + 2 ADP + 3 H+ + NADH + 2 phosphate  (cytosol)

8. 2-octaprenyl-6-hydroxyphenol methylase (OHPHM), EC 2.1.1.222, 2.1.1.64
   2-Octaprenyl-6-hydroxyphenol + S-Adenosyl-L-methionine => 2-Octaprenyl-6-methoxyphenol + S-Adenosyl-L-homocysteine + H+  (cytosol)
   Genes: 1281779.3.3163_10.peg or 1281779.3.4888_10.peg

9. 2-octaprenyl-6-methoxyphenol hydroxylase (2OMPHH), EC 1.14.13.-
   2-Octaprenyl-6-methoxyphenol + O2 => 2-Octaprenyl-6-methoxy-1,4-benzoquinone + H2O  (cytosol)
   Genes: 1281779.3.4008.peg or 1281779.3.925.peg

10. 2-octaprenyl-6-methoxyphenol hydroxylase (anaerobic) (OMPHHX3), EC 1.14.13.-
   2-Octaprenyl-6-methoxyphenol + 2 ATP + 3 H2O + NAD+ => 2-Octaprenyl-6-methoxy-1,4-benzoquinol + 2 ADP + 3 H+ + NADH + 2 phosphate  (cytosol)

11. 2-Octaprenyl-6-methoxy-benzoquinol methylase (OMBZLM), EC 2.1.1.201
   2-Octaprenyl-6-methoxy-1,4-benzoquinol + S-Adenosyl-L-methionine => 2-Octaprenyl-3-methyl-6-methoxy- 1,4-benzoquinol + S-Adenosyl-L-homocysteine + H+  (cytosol)

12. 2-Octaprenyl-3-methyl-6-methoxy-1,4-benzoquinol hydroxylase (anaerobic) (OMMBLHX3), EC 1.14.13.-
   2-Octaprenyl-3-methyl-6-methoxy- 1,4-benzoquinol + 2 ATP + 3 H2O + NAD+ => 2-Octaprenyl-3-methyl-5-hydroxy-6-methoxy-1,4-benzoquinol + 2 ADP + 3 H+ + NADH + 2 phosphate  (cytosol)

13. 3-Dimethylubiquinonol 3-methyltransferase (DMQMT), EC 2.1.1.64
   2-Octaprenyl-3-methyl-5-hydroxy-6-methoxy-1,4-benzoquinol + S-Adenosyl-L-methionine => S-Adenosyl-L-homocysteine + H+ + Ubiquinol-8  (cytosol)

14. 1,4-dihydroxy-6-naphthoate octaprenyltransferase (predicted reaction) (DH6NAOT4)
   1,4-dihydroxy-6-naphthoate + H+ + all-trans-Octaprenyl diphosphate => 2-Demethylmenaquinol 8 + CO2 + Diphosphate  (cytosol)
   Genes: 1281779.3.1610.peg

15. S-adenosylmethione:2-demthylmenaquinole methyltransferase (menaquinone 8) (AMMQLT8), EC 2.1.1.163
   2-Demethylmenaquinol 8 + S-Adenosyl-L-methionine => S-Adenosyl-L-homocysteine + H+ + Menaquinol 8  (cytosol)

Genes: 1281779.3.925.peg, 1281779.3.4008.peg, 1281779.3.680.peg, 1281779.3.4866.peg, 1281779.3.1610.peg, 1281779.3.3163_10.peg, 1281779.3.4888_10.peg, 1281779.3.156_4.peg, H009_RS07795, H009_RS07800